AGORA2 Yersinia pseudotuberculosis B 7194: Reactions with no subsystem
Organism: Yersinia pseudotuberculosis B 7194
29 reactions and 16 genes.

1. ATP synthase (four protons for one ATP), periplasmatic (ATPS4pp)
   ADP [cytosol] + 4 H+ [periplasm] + phosphate [cytosol] → ATP [cytosol] + H2O [cytosol] + 3 H+ [cytosol]

2. cytochrome oxidase bd (ubiquinol-8: 2 protons), periplasmatic (CYTBDpp)
   2 H+ [cytosol] + 0.5 O2 [cytosol] + Ubiquinol-8 [cytosol] → H2O [cytosol] + 2 H+ [periplasm] + Ubiquinone-8 [cytosol]

3. formate dehydrogenase (quinone-8: 2 protons), periplasmatic (FDH2pp)
   Formate [cytosol] + 3 H+ [cytosol] + Ubiquinone-8 [cytosol] → CO2 [cytosol] + 2 H+ [periplasm] + Ubiquinol-8 [cytosol]

4. FMNH2-dependent monooxygenase (FDMO), EC 1.14.14.5
   Reduced FMN + Isethionic acid + O2 → FMN + glycolaldehyde + H2O + H+ + Sulfite  (cytosol)
   Genes: WP_012104377.1 or QZ34_RS17240

5. FMNH2-dependent monooxygenase (methanesulfonate) (FDMO2), EC 1.14.14.34, 1.14.14.5, 1.14.14.
   Reduced FMN + methanesulfonate + O2 → formaldehyde + FMN + H2O + H+ + Sulfite  (cytosol)
   Genes: WP_012104377.1 or QZ34_RS17240

6. FMNH2-dependent monooxygenase (ethanesulfonate) (FDMO3)
   ethanesulfonate + Reduced FMN + O2 → Acetaldehyde + FMN + H2O + H+ + Sulfite  (cytosol)
   Genes: WP_012104377.1 or QZ34_RS17240

7. FMNH2-dependent monooxygenase (butanesulfonate) (FDMO4), EC 1.14.14.5
   butanesulfonate + Reduced FMN + O2 → Butanal + FMN + H2O + H+ + Sulfite  (cytosol)
   Genes: WP_012104377.1 or QZ34_RS17240

8. FMN-dependent monooxygenase (hexanesulfonate) (FDMO5)
   Reduced FMN + hexanesulfonate + O2 → FMN + H2O + H+ + hexanal + Sulfite  (cytosol)
   Genes: QZ34_RS17240 or WP_012104377.1

9. FMNH2-dependent monooxygenase (sulfoacetate) (FDMO6)
   Reduced FMN + O2 + sulfoacetate → FMN + glyoxylate + H2O + H+ + Sulfite  (cytosol)
   Genes: WP_012104377.1 or QZ34_RS17240

10. Fe2 NAD oxidoreductase (FE2DH)
   2 Fe2+ + H+ + NAD+ ⇌ 2 Fe3+ + NADH  (cytosol)
   Genes: QZ34_RS06875

11. bio1
   0.0030965 10-Formyltetrahydrofolate + 0.0030965 2-Demethylmenaquinone 8 + 0.0030965 5-Methyltetrahydrofolate + 0.0030965 acyl carrier protein + 0.025011 Peptidoglycan polymer (n subunits) + 0.0030965 Adenosylcobalamin + 0.42793 L-alanine + 0.0030965 S-Adenosyl-L-methionine + 0.2467 L-arginine + 0.20083 L-asparagine + 0.20083 L-aspartate + 40.1102 ATP + 0.0030965 calcium(2+) + 0.0030965 Chloride + 0.010648 cardiolipin (tetraoctadecanoyl, n-C18:0) + 0.010648 cardiolipin (14-methyl-hexadecanoyl, anteiso-C17) + 0.010648 cardiolipin (15-methyl-hexadecanoyl, iso-C17) + 0.0030965 CoA + 0.0030965 Co2+ + 0.025011 core oligosaccharide lipid A + 0.084104 CTP + 0.0030965 Cu2+ + 0.076147 L-cysteine + 0.016854 dATP + 0.015188 dCTP + 0.015188 dGTP + DNA replication + 0.02504 dTDP-L-rhamnose + 0.016854 dTTP + 0.0030965 FAD + 0.0030965 Fe2+ + 0.0030965 Fe3+ + 0.21909 L-glutamine + 0.21909 L-glutamate + 0.50987 Glycine + 0.0030965 Reduced glutathione + 0.13541 GTP + 35.5403 H2O + 0.079264 L-histidine + 0.2418 L-isoleucine + 0.0030965 potassium + 0.02504 KDO(2)-lipid IV(A) with laurate + 0.37539 L-leucine + 0.28544 L-lysine + 0.1278 L-methionine + 0.0030965 magnesium + 0.0030965 Mn2+ + 0.0030965 Menaquinone 8 + 0.0030965 NAD+ + 0.0030965 NADP+ + 0.010648 phosphatidylethanolamine (dioctadecanoyl, n-C18:0) + 0.010648 Phosphatidylethanolamine (14-methyl-hexadecanoyl, anteiso-C17) + 0.010648 Phosphatidylethanolamine (15-methyl-hexadecanoyl, iso-C17) + 0.010648 Phosphatidylglycerol (dioctadecanoyl, n-C18:0) + 0.010648 Phosphatidylglycerol (14-methyl-hexadecanoyl, anteiso-C17) + 0.010648 Phosphatidylglycerol (15-methyl-hexadecanoyl, iso-C17) + 0.15452 L-phenylalanine + 0.0030965 Protoheme + 0.18435 L-proline + Protein biosynthesis + 0.0030965 Putrescine + 0.0030965 Pyridoxal 5-phosphate + 0.0030965 Ubiquinone-8 + 0.0030965 Riboflavin + RNA transcription + 0.17946 L-serine + 0.0030965 Siroheme + 0.0030965 sulfate + 0.0030965 Spermidine + 0.0030965 5,6,7,8-Tetrahydrofolate + 0.0030965 Thiamine diphosphate + 0.21107 L-threonine + 0.047202 L-tryptophan + 0.12068 L-tyrosine + 0.025011 Undecaprenyl diphosphate + 0.090832 UTP + 0.35223 L-valine + 0.0030965 Zinc → 0.025011 Peptidoglycan polymer (n-1 subunits) + 40 ADP + 0.0030965 apoprotein + Produced biomass + 0.0030965 Cobinamide + 0.0030965 5,6-Dimethylbenzimidazole + 40 H+ + 39.9969 phosphate + 0.4846 Diphosphate  (cytosol)

12. flavin reductase (NAD) (FLVRx), EC 1.5.1.36, 1.5.1.41
   H+ + NADH + Riboflavin → NAD+ + Reduced riboflavin  (cytosol)
   Genes: QZ34_RS07255

13. frdo (FRDO), EC 1.18.1.2
   Reduced ferredoxin + NADP+ → Oxidized ferredoxin + H+ + NADPH  (cytosol)
   Genes: QZ34_RS09995 or EL213_RS07445 or fpr

14. hydrogenase (ubiquinone-8: 2 protons), periplasmatic (HYD1pp)
   Hydrogen [cytosol] + 2 H+ [cytosol] + Ubiquinone-8 [cytosol] → 2 H+ [periplasm] + Ubiquinol-8 [cytosol]

15. NADH dehydrogenase (ubiquinone-8 ) (NADH5), EC 1.6.5.3
   H+ + NADH + Ubiquinone-8 → NAD+ + Ubiquinol-8  (cytosol)
   Genes: EL213_RS07890 or QZ34_RS09585

16. NADH dehydrogenase (ubiquinone-8 & 3.5 protons), periplasmatic (NADH6pp)
   4.5 H+ [cytosol] + NADH [cytosol] + Ubiquinone-8 [cytosol] → 3.5 H+ [periplasm] + NAD+ [cytosol] + Ubiquinol-8 [cytosol]

17. Respiratory nitrate reductase, periplasmic (Ubiquinol), periplasmatic (NO3rPuqpp)
   Nitrate [periplasm] + Ubiquinol-8 [cytosol] → H2O [periplasm] + Nitrite [periplasm] + Ubiquinone-8 [cytosol]

18. sn-glycerol 3-phosphate:quinone oxidoreductase (SNG3PQOR)
   Glycerol 3-phosphate + Chinone ⇌ Dihydroxyacetone phosphate + Hydroquinone  (cytosol)
   Genes: WP_038822920.1

19. Cytochrome oxidase, proton pump (Menaquinol), periplasmatic (CYOmqpp)
   4 H+ [cytosol] + Menaquinol 8 [cytosol] + 0.5 O2 [cytosol] → H2O [cytosol] + 4 H+ [periplasm] + Menaquinone 8 [cytosol]

20. NADH dehydrogenase (menaquinone-8 & 0 protons) (NADH10), EC 1.6.5.3
   H+ + Menaquinone 8 + NADH → Menaquinol 8 + NAD+  (cytosol)
   Genes: QZ34_RS09585 or EL213_RS07890

21. cytochrome oxidase bd (menaquinol-8: 2 protons), periplasmatic (CYTBD2pp)
   2 H+ [cytosol] + Menaquinol 8 [cytosol] + 0.5 O2 [cytosol] → H2O [cytosol] + 2 H+ [periplasm] + Menaquinone 8 [cytosol]

22. Dimethyl sulfoxide reductase (Menaquinol 8) (DMSOR1), EC 1.8.5.3
   Dimethyl sulfoxide + Menaquinol 8 → Dimethyl sulfide + H2O + Menaquinone 8  (cytosol)
   Genes: (QZ34_RS11835 or QZ34_RS02020) and (QZ34_RS11830 or QZ34_RS02025) and (QZ34_RS02030 or QZ34_RS11825)

23. Dimethyl sulfoxide reductase (Menaquinol), periplasmatic (DMSORmqpp)
   Dimethyl sulfoxide [periplasm] + Menaquinol 8 [cytosol] → Dimethyl sulfide [periplasm] + H2O [periplasm] + Menaquinone 8 [cytosol]

24. Respiratory nitrate reductase, periplasmic (Menaquinol), periplasmatic (NO3rPmqpp)
   Menaquinol 8 [cytosol] + Nitrate [periplasm] → H2O [periplasm] + Menaquinone 8 [cytosol] + Nitrite [periplasm]

25. Trimethylamine N-oxide reductase (menaquinol 8) (TMAOR1), EC 1.6.6.9
   H+ + Menaquinol 8 + Trimethylamine N-oxide → H2O + Menaquinone 8 + trimethylamine  (cytosol)
   Genes: (QZ34_RS02020 or QZ34_RS11835) and (QZ34_RS11830 or QZ34_RS02025) and (QZ34_RS02030 or QZ34_RS11825)

26. Dimethyl sulfoxide reductase (Demethylmenaquinol 8) (DMSOR2), EC 1.8.5.3
   2-Demethylmenaquinol 8 + Dimethyl sulfoxide → 2-Demethylmenaquinone 8 + Dimethyl sulfide + H2O  (cytosol)
   Genes: (QZ34_RS02020 or QZ34_RS11835) and (QZ34_RS11830 or QZ34_RS02025) and (QZ34_RS11825 or QZ34_RS02030)

27. NADH dehydrogenase (demethylmenaquinone-8 & 0 protons) (NADH9), EC 1.6.5.3
   2-Demethylmenaquinone 8 + H+ + NADH → 2-Demethylmenaquinol 8 + NAD+  (cytosol)
   Genes: EL213_RS07890 or QZ34_RS09585

28. Dimethyl sulfoxide reductase (2-demethylmenaquinone), periplasmatic (DMSORdmqpp)
   2-Demethylmenaquinol 8 [cytosol] + Dimethyl sulfoxide [periplasm] → 2-Demethylmenaquinone 8 [cytosol] + Dimethyl sulfide [periplasm] + H2O [periplasm]

29. Trimethylamine N-oxide reductase (demethylmenaquinol 8) (TMAOR2), EC 1.6.6.9
   2-Demethylmenaquinol 8 + H+ + Trimethylamine N-oxide → 2-Demethylmenaquinone 8 + H2O + trimethylamine  (cytosol)
   Genes: (QZ34_RS02030 or QZ34_RS11825) and (QZ34_RS11830 or QZ34_RS02025) and (QZ34_RS02020 or QZ34_RS11835)